iETEC_1333 (pascalaldo/bigg_models_data): Lipopolysaccharide Biosynthesis   Recycling
Organism: an organism or community that the file does not name
8 reactions and 4 genes.

1. glucosyltransferase I LPS R1 core synthesis
   UDPglucose + R1 glucosyl inner core oligosaccharide lipid A with laurate → R1 glucosyl glucosyl inner core oligosaccharide lipid A with laurate + UDP + H+  (cytosol)
   Genes: ETEC_3866

2. galactosyltransferase I LPS R1 core synthesis
   R1 glucosyl glucosyl glucosyl inner core oligosaccharide lipid A with laurate + UDPgalactose → UDP + H+ + R1 galactosyl glucosyl glucosyl glucosyl inner core oligosaccharide lipid A with laurate  (cytosol)
   Genes: ETEC_3869

3. galactosyltransferase II LPS R1 core synthesis
   UDPgalactose + R1 galactosyl glucosyl glucosyl glucosyl inner core oligosaccharide lipid A with laurate → UDP + core oligosaccharide lipid A with laurate + H+  (cytosol)
   Genes: ETEC_3867

4. LPS heptose kinase II LPS core synthesis
   ATP + heptosyl phospho heptosyl heptosyl kdo2 lipidA with laurate → R1 inner core oligosaccharide lipid A E coli with laurate + ADP + H+  (cytosol)
   Genes: ETEC_3868

5. LPS heptose kinase II LPS core synthesis
   heptosyl phospho heptosyl heptosyl kdo2 lipidA + ATP → R1 inner core oligosaccharide lipid A E coli + ADP + H+  (cytosol)
   Genes: ETEC_3868

6. glucosyltransferase I LPS R1 core synthesis
   UDPglucose + R1 glucosyl inner core oligosaccharide lipid A → R1 glucosyl glucosyl inner core oligosaccharide lipid A + UDP + H+  (cytosol)
   Genes: ETEC_3866

7. galactosyltransferase I LPS R1 core synthesis
   UDPgalactose + R1 glucosyl glucosyl glucosyl inner core oligosaccharide lipid A → UDP + R1 galactosyl glucosyl glucosyl glucosyl inner core oligosaccharide lipid A + H+  (cytosol)
   Genes: ETEC_3869

8. galactosyltransferase II LPS R1 core synthesis
   UDPgalactose + R1 galactosyl glucosyl glucosyl glucosyl inner core oligosaccharide lipid A → UDP + H+ + core oligosaccharide lipid A  (cytosol)
   Genes: ETEC_3867

Genes: ETEC_3866, ETEC_3867, ETEC_3869, ETEC_3868